Propanoate metabolism in Acaryochloris marina MBIC11017
Subsystem of KBase model GCF_000018105.1, a genome-scale metabolic model of Acaryochloris marina MBIC11017. It holds 6 reactions and 4 genes.
The model file names no subsystems; reactions are grouped by the subsystem or pathway that their identifiers have in BiGG, VMH, KEGG or MetaCyc, so a group may be only a fragment of its pathway.

1. propanoyl-CoA:formate C-propanoyltransferase (rxn04794_c0), EC 2.3.1.-, 2.3.1.54
   CoA + 2-Oxobutyrate <-> Formate + Propionyl-CoA  (cytosol)
   Genes: AM1_RS01905

2. Propanoate:CoA ligase (ADP-forming) (rxn00669_c0), EC 6.2.1.13
   ATP + CoA + Propionate <-> ADP + Phosphate + Propionyl-CoA  (cytosol)
   Genes: AM1_RS12430

3. glycerone-phosphate phosphate-lyase (methylglyoxal-forming) (rxn00748_c0), EC 4.2.3.3
   Glycerone-phosphate -> Phosphate + 2-Oxopropanal  (cytosol)
   Genes: AM1_RS24420

4. ATP:propanoate adenylyltransferase (rxn00986_c0), EC 6.2.1.1, 6.2.1.17
   PPi + Propionyladenylate -> ATP + Propionate  (cytosol)
   Genes: AM1_RS12430

5. ATP:propanoate phosphotransferase (rxn00985_c0), EC 2.7.2.1, 2.7.2.15
   ATP + Propionate <-> ADP + Propionyl phosphate  (cytosol)
   Genes: AM1_RS01935

6. Propionyladenylate:CoA propionyltransferase (rxn00675_c0), EC 6.2.1.1, 6.2.1.17
   CoA + Propionyladenylate -> AMP + H+ + Propionyl-CoA  (cytosol)
   Genes: AM1_RS12430

Genes: AM1_RS01905, AM1_RS24420, AM1_RS12430, AM1_RS01935